One subsystem of Path2Models BMID000000140485, a genome-scale metabolic model of Atopobium parvulum (strain ATCC 33793 / DSM 20469 / JCM 10300 / VPI 0546): 11 reactions and 11 genes.
The model assigns no subsystems; reactions are grouped by the KEGG pathway of their KEGG reaction, so a group may be only a fragment of its pathway. Arrows are two-way because the pipeline did not curate directions.

1. L-Glutamate:ammonia ligase (ADP-forming), EC 6.3.1.2
   H(+) + L-glutamine zwitterion + ADP + phosphate <=> NH4(+) + ATP + L-glutamate  (intracellular)
   Genes: APAR_RS02210 [Apar_0428] or APAR_RS05660 [Apar_1105] or MetaCyc_GH57_439_MONOMER or MetaCyc_GH57_1140_MONOMER

2. L-glutamate:ferredoxin oxidoreductase (transaminating), EC 1.4.7.1
   2 H(+) + 2 reduced ferredoxin + 2-oxoglutarate + L-glutamine zwitterion <=> 2 oxidized ferredoxin + 2 L-glutamate  (intracellular)
   Genes: MetaCyc_GH57_347_MONOMER

3. glycine synthase, EC 1.4.4.2, 1.8.1.4, 2.1.2.10
   glycine + (6S)-5,6,7,8-tetrahydrofolate + NAD(+) <=> NADH(2-) + CO(2) + NH4(+) + (6R)-5,10-methylenetetrahydrofolate  (intracellular)
   Genes: APAR_RS03870 [Apar_0751]

4. 5,10-Methylenetetrahydrofolate:glycine hydroxymethyltransferase, EC 2.1.2.1
   (6R)-5,10-methylenetetrahydrofolate + H2O + glycine <=> L-serine + (6S)-5,6,7,8-tetrahydrofolate  (intracellular)
   Genes: APAR_RS03870 [Apar_0751]

5. 10-Formyltetrahydrofolate amidohydrolase, EC 3.5.1.10
   H2O + 10-formyltetrahydrofolate(2-) <=> H(+) + formate + (6S)-5,6,7,8-tetrahydrofolate  (intracellular)
   Genes: MetaCyc_GH57_39_MONOMER

6. (S)-malate:NAD+ oxidoreductase, EC 1.1.1.299, 1.1.1.37, 1.1.1.38
   H(+) + NADH(2-) + oxaloacetate <=> NAD(+) + (S)-malate  (intracellular)

7. 4-hydroxy-2-oxoglutarate glyoxylate-lyase (pyruvate-forming), EC 4.1.1.3, 4.1.2.14, 4.1.3.16
   pyruvate + glyoxylate <=> 4-hydroxy-2-oxoglutarate(2-)  (intracellular)
   Genes: APAR_RS03410 [Apar_0664] or APAR_RS06555 [Apar_1280]

8. 2-Phosphoglycolate phosphohydrolase, EC 3.1.3.18
   H2O + 2-phosphonatoglycolate(3-) <=> glycolate + phosphate  (intracellular)
   Genes: APAR_RS02135 [Apar_0414] or APAR_RS04545 [Apar_0886]

9. (3R)-3-Hydroxybutanoyl-CoA hydro-lyase, EC 1.1.1.36, 4.2.1.55
   H2O + crotonoyl-CoA(4-) <=> (R)-3-hydroxybutanoyl-CoA(4-)  (intracellular)

10. citrate hydro-lyase (cis-aconitate-forming), EC 4.2.1.3, 4.2.1.4
   H2O + cis-aconitate(3-) <=> citrate  (intracellular)

11. acetyl-CoA:oxaloacetate C-acetyltransferase (thioester-hydrolysing), EC 2.3.3.1, 2.3.3.3, 4.1.3.7
   H2O + acetyl-CoA(4-) + oxaloacetate <=> H(+) + CoA + citrate  (intracellular)

Subsystem: Glyoxylate and dicarboxylate metabolism